Amino sugar and nucleotide sugar metabolism in an organism or community that the file does not name
Subsystem of target_model_Cluster34_linaridin_t1pks (kaist-sbml/gem), a genome-scale metabolic model of an organism or community that the file does not name. It holds 9 reactions and 13 genes.

1. alpha-L-arabinan arabinofuranohydrolase
   H2O <=> L-Arabinose + Arabinan  (cytoplasm)
   Genes: SAP1_RS34790 or SAP1_RS29700

2. protein-N(pi)-phosphohistidine:N-acetylmuramate 6-phosphotransferase
   N-acetylmuramate + Protein <=> N-acetylmuramate 6-phosphate + Protein  (cytoplasm)
   Genes: SAP1_RS20335

3. protein-N(pi)-phosphohistidine:D-glucosamine 6-phosphotransferase
   2-ammonio-2-deoxy-D-glucopyranose + Protein <=> Protein + D-Glucosamine 6-phosphate  (cytoplasm)
   Genes: SAP1_RS20335

4. R08860
   Protein + L-fucose <=> beta-L-fucose 1-phosphate(2-) + Protein  (cytoplasm)
   Genes: SAP1_RS20335

5. protein-N(pi)-phosphohistidine:N-acetyl-D-glucosamine 6-phosphotransferase
   Protein + N-Acetyl-D-glucosamine <=> N-Acetyl-D-glucosamine 6-phosphate + Protein  (cytoplasm)
   Genes: SAP1_RS20335

6. Chitosan N-acetylglucosaminohydrolase
   H2O <=> D-Glucosaminide + chitosan  (cytoplasm)
   Genes: SAP1_RS10640 or SAP1_RS31955

7. beta-D-glucosaminide glucosaminohydrolase
   H2O <=> 2-ammonio-2-deoxy-D-glucopyranose + D-Glucosaminide  (cytoplasm)
   Genes: SAP1_RS06620

8. [1,4-(N-Acetyl-beta-D-glucosaminyl)]n glycanohydrolase
   H2O <=> N-Acetyl-D-glucosamine + Chitin  (cytoplasm)
   Genes: SAP1_RS16925 or SAP1_RS09275 or SAP1_RS35635 or SAP1_RS13515 or SAP1_RS15005 or SAP1_RS27170 or SAP1_RS29160

9. [1,4-(N-Acetyl-beta-D-glucosaminyl)]n glycanohydrolase
   H2O <=> Chitin + N-Acetyl-beta-D-glucosaminide  (cytoplasm)
   Genes: SAP1_RS16925 or SAP1_RS09275 or SAP1_RS35635 or SAP1_RS13515 or SAP1_RS15005 or SAP1_RS27170 or SAP1_RS29160